Path2Models BMID000000141503: Glyoxylate and dicarboxylate metabolism
Organism: Methanococcoides burtonii (strain DSM 6242)
14 reactions and 15 genes.
The model assigns no subsystems; reactions are grouped by the KEGG pathway of their KEGG reaction, so a group may be only a fragment of its pathway. Arrows are two-way because the pipeline did not curate directions.

reaction | equation | compartment | EC | gene rule | PMID
MNXR30609_i: isocitrate hydro-lyase (cis-aconitate-forming) | H2O + cis-aconitate(3-) <=> isocitrate(3-) | intracellular | 4.2.1.3 | MBUR_RS01605 [Mbur_0316] | -
MNXR443_i: citrate hydro-lyase (cis-aconitate-forming) | H2O + cis-aconitate(3-) <=> citrate | intracellular | 4.2.1.3, 4.2.1.4 | MBUR_RS01605 [Mbur_0316] or MetaCyc_GHBZ_328_MONOMER or MetaCyc_GHBZ_1499_MONOMER or MetaCyc_GHBZ_1500_MONOMER | -
MNXR1298_i: acetyl-CoA:oxaloacetate C-acetyltransferase (thioester-hydrolysing) | H2O + acetyl-CoA(4-) + oxaloacetate <=> H(+) + CoA + citrate | intracellular | 2.3.3.1, 2.3.3.3, 4.1.3.7 | - | -
MNXR341_i: Acetyl-CoA:acetyl-CoA C-acetyltransferase | CoA + acetoacetyl-CoA(4-) <=> 2 acetyl-CoA(4-) | intracellular | 2.3.1.16, 2.3.1.9 | MBUR_RS09990 [Mbur_1933] | -
MNXR32767_i: L-Glutamate:ammonia ligase (ADP-forming) | H(+) + L-glutamine zwitterion + ADP + phosphate <=> NH4(+) + ATP + L-glutamate | intracellular | 6.3.1.2 | glnA [Mbur_1975] or MetaCyc_GHBZ_2011_MONOMER | -
MNXR2758_i: glycine synthase | glycine + (6S)-5,6,7,8-tetrahydrofolate + NAD(+) <=> NADH(2-) + CO(2) + NH4(+) + (6R)-5,10-methylenetetrahydrofolate | intracellular | 1.4.4.2, 1.8.1.4, 2.1.2.10 | MetaCyc_GHBZ_1819_MONOMER | -
MNXR2619_i: 5,10-Methylenetetrahydrofolate:glycine hydroxymethyltransferase | (6R)-5,10-methylenetetrahydrofolate + H2O + glycine <=> L-serine + (6S)-5,6,7,8-tetrahydrofolate | intracellular | 2.1.2.1 | glyA [Mbur_1813] or MetaCyc_GHBZ_1848_MONOMER | -
MNXR5465_i: L-Serine:glyoxylate aminotransferase | L-serine + glyoxylate <=> glycine + 3-hydroxypyruvate | intracellular | 2.6.1.45 | glyA [Mbur_1813] | -
MNXR2317_i: 10-Formyltetrahydrofolate amidohydrolase | H2O + 10-formyltetrahydrofolate(2-) <=> H(+) + formate + (6S)-5,6,7,8-tetrahydrofolate | intracellular | 3.5.1.10 | MetaCyc_GHBZ_1847_MONOMER | -
MNXR3464_i: (S)-malate:NAD+ oxidoreductase | H(+) + NADH(2-) + oxaloacetate <=> NAD(+) + (S)-malate | intracellular | 1.1.1.299, 1.1.1.37, 1.1.1.38 | - | -
MNXR13127_i: D-Ribulose 1,5-bisphosphate oxygenase | 2 H(+) + 3-phospho-D-glycerate + 2-phosphonatoglycolate(3-) <=> D-ribulose 1,5-bisphosphate(4-) + dioxygen | intracellular | 4.1.1.-, 4.1.1.39 | MBUR_RS12025 [Mbur_2322] | -
MNXR1045_i: hydrogen-peroxide:hydrogen-peroxide oxidoreductase | 2 H2O + dioxygen <=> 2 hydrogen peroxide | intracellular | 1.11.1.21, 1.11.1.6 | MBUR_RS02650 [Mbur_0523] or MetaCyc_GHBZ_536_MONOMER | -
MNXR154_i: (3R)-3-Hydroxybutanoyl-CoA hydro-lyase | H2O + crotonoyl-CoA(4-) <=> (R)-3-hydroxybutanoyl-CoA(4-) | intracellular | 1.1.1.36, 4.2.1.55 | - | -
MNXR4193_i: 2-Phosphoglycolate phosphohydrolase | H2O + 2-phosphonatoglycolate(3-) <=> glycolate + phosphate | intracellular | 3.1.3.18 | MetaCyc_GHBZ_2071_MONOMER | -

Genes: MBUR_RS01605, MetaCyc_GHBZ_328_MONOMER, MetaCyc_GHBZ_1499_MONOMER, MetaCyc_GHBZ_1500_MONOMER, MBUR_RS09990, glnA, MetaCyc_GHBZ_2011_MONOMER, glyA, MetaCyc_GHBZ_1848_MONOMER, MBUR_RS12025, MBUR_RS02650, MetaCyc_GHBZ_536_MONOMER, MetaCyc_GHBZ_1847_MONOMER, MetaCyc_GHBZ_1819_MONOMER, MetaCyc_GHBZ_2071_MONOMER